Putative Transporters in Methylobacterium populi BJ001
Subsystem of EMBL GEMs Methylobacterium populi BJ001, a genome-scale metabolic model of Methylobacterium populi BJ001. It holds 3 reactions and 1 gene.
The model file names no subsystems; reactions are grouped by the subsystem or pathway that their identifiers have in BiGG, VMH, KEGG or MetaCyc, so a group may be only a fragment of its pathway.

- Cyanate [extracellular space] + H+ [extracellular space] → Cyanate [cytosol] + H+ [cytosol]. Cyanate transport via proton symport, no gene assigned.
- D-Glucarate [extracellular space] + H+ [extracellular space] ⇌ D-Glucarate [cytosol] + H+ [cytosol]. D-glucarate transport via proton symport, reversible, no gene assigned.
- H+ [extracellular space] + Phenylpropanoate [extracellular space] ⇌ H+ [cytosol] + Phenylpropanoate [cytosol]. 3-phenylpropionate transport via proton symport, reversible, encoded by MPOP_RS06630 [WP_012453240_1].